One subsystem of CS_bin_18_pep (JianfengLiu1/Biohydrogen_GEMs_iMeta), a genome-scale metabolic model of an organism or community that the file does not name: 25 reactions and 3 genes.
The model file names no subsystems; reactions are grouped by the subsystem or pathway that their identifiers have in BiGG, VMH, KEGG or MetaCyc, so a group may be only a fragment of its pathway.

1. Adenylate kinase (Inorganic triphosphate), EC 2.7.4.3
   AMP + Inorganic triphosphate <=> ADP + Diphosphate  (cytosol)
   Genes: CS_bin_18_GM002165
   MetaNetX MNXR95451

2. Adenylate kinase (Inorganic triphosphate)
   AMP + Inorganic triphosphate <=> ADP + Diphosphate  (cytosol)
   Genes: CS_bin_18_GM002165

3. DTTP cytidine 5'-phosphotransferase
   Cytidine + DTTP <=> CMP + DTDP + H+  (cytosol)
   Genes: CS_bin_18_GM001952

4. NAD kinase dTTP
   DTTP + NAD+ <=> DTDP + H+ + NADP+  (cytosol)

5. CTP synthase  NH3, EC 6.3.4.2
   ATP + Ammonium + UTP => ADP + CTP + 2 H+ + Phosphate  (cytosol)
   Genes: CS_bin_18_GM002067
   Rhea 16597, 16598; KEGG R00571; MetaNetX MNXR96944

6. Cytidine kinase (ATP)
   ATP + Cytidine => ADP + CMP + H+  (cytosol)
   Genes: CS_bin_18_GM001952

7. Cytidine kinase (GTP)
   Cytidine + GTP => CMP + GDP + H+  (cytosol)
   Genes: CS_bin_18_GM001952

8. Cytidylate kinase (dCMP,dGTP)
   Cytidine + DGTP <=> CMP + DGDP + H+  (cytosol)
   Genes: CS_bin_18_GM001952

9. DATP cytidine 5'-phosphotransferase
   Cytidine + DATP => CMP + DADP + H+  (cytosol)
   Genes: CS_bin_18_GM001952

10. DATP uridine 5'-phosphotransferase
   DATP + Uridine => DADP + UMP + H+  (cytosol)
   Genes: CS_bin_18_GM001952

11. DCTP cytidine 5'-phosphotransferase
   Cytidine + DCTP => CMP + DCDP + H+  (cytosol)
   Genes: CS_bin_18_GM001952

12. DGTP uridine 5'-phosphotransferase
   DGTP + Uridine => DGDP + UMP + H+  (cytosol)
   Genes: CS_bin_18_GM001952

13. DTTP uridine 5'-phosphotransferase
   DTTP + Uridine => DTDP + UMP + H+  (cytosol)
   Genes: CS_bin_18_GM001952

14. DUTP cytidine 5'-phosphotransferase
   Cytidine + DUTP => CMP + DUDP + H+  (cytosol)
   Genes: CS_bin_18_GM001952

15. DUTP uridine 5'-phosphotransferase
   DUTP + Uridine => DUDP + UMP + H+  (cytosol)
   Genes: CS_bin_18_GM001952

16. Purine-nucleoside phosphorylase (Inosine)
   Inosine + Phosphate <=> Hypoxanthine + Alpha-D-Ribose 1-phosphate  (cytosol)

17. Purine-nucleoside phosphorylase (Xanthosine)
   Phosphate + Xanthosine <=> Alpha-D-Ribose 1-phosphate + Xanthine  (cytosol)

18. Thymidine kinase (ATP:thymidine)
   ATP + Thymidine => ADP + DTMP + H+  (cytosol)

19. UTP cytidine 5'-phosphotransferase
   Cytidine + UTP => CMP + UDP + H+  (cytosol)
   Genes: CS_bin_18_GM001952

20. DCTP uridine 5'-phosphotransferase
   DCTP + Uridine => DCDP + UMP + H+  (cytosol)
   Genes: CS_bin_18_GM001952

21. UTP uridine 5'-phosphotransferase
   Uridine + UTP => UDP + UMP + H+  (cytosol)
   Genes: CS_bin_18_GM001952

22. Uridine kinase (ATP:Uridine)
   ATP + Uridine => ADP + UMP + H+  (cytosol)
   Genes: CS_bin_18_GM001952

23. Uridine kinase (GTP:Uridine)
   GTP + Uridine => GDP + UMP + H+  (cytosol)
   Genes: CS_bin_18_GM001952

24. Uridine kinase (ITP:Uridine)
   ITP + Uridine => IDP + UMP + H+  (cytosol)
   Genes: CS_bin_18_GM001952

25. Dihydoorotic acid dehydrogenase NAD
   (S)-Dihydroorotate + NAD+ => H+ + NADH + Orotate  (cytosol)

Genes: CS_bin_18_GM002165, CS_bin_18_GM001952, CS_bin_18_GM002067

Subsystem: Nucleotide Metabolism